One subsystem of AGORA 1.03 Methanomassiliicoccus luminyensis B10, a genome-scale metabolic model of Methanomassiliicoccus luminyensis B10: 135 reactions and 35 genes.

1. Demand for ATP, Cytosolic
   ATP + Water -> ADP + proton + hydrogenphosphate  (cytosol)
   Genes: g.223963.CDS.760

2. DNA replication
   -> DNA replication  (cytosol)
   Genes: unknown genes and g.223963.CDS.1522 and unknown genes and g.223963.CDS.2237 and g.223963.CDS.1680 and unknown genes and g.223963.CDS.2203 and unknown genes and g.223963.CDS.710 and unknown gene and g.223963.CDS.1884 and unknown genes and g.223963.CDS.695 and g.223963.CDS.2468 and g.223963.CDS.1599 and unknown gene

3. Protein biosynthesis
   -> Protein biosynthesis  (cytosol)
   Genes: unknown gene and (g.223963.CDS.365 or g.223963.CDS.991) and unknown genes and (g.223963.CDS.1463 or g.223963.CDS.1819) and unknown gene and g.223963.CDS.1357 and unknown genes and g.223963.CDS.1420 and unknown gene and g.223963.CDS.869 and unknown genes and g.223963.CDS.360 and g.223963.CDS.384 and unknown genes and (g.223963.CDS.579 or g.223963.CDS.1611) and unknown genes and g.223963.CDS.1405 and g.223963.CDS.1250 and unknown genes and g.223963.CDS.1297 and unknown genes and g.223963.CDS.1327 and g.223963.CDS.1359 and g.223963.CDS.1982 and unknown genes and g.223963.CDS.1419 and g.223963.CDS.1853 and g.223963.CDS.2376 and unknown genes and g.223963.CDS.529 and g.223963.CDS.1347 and unknown gene and g.223963.CDS.1494 and unknown genes

4. RNA transcription
   -> RNA transcription  (cytosol)
   Genes: unknown genes and g.223963.CDS.423 and unknown genes and g.223963.CDS.2414

Boundary reactions, cytosol, both ways: 4,5-dihydroxy-2,3-pentanedione; Produced biomass.

Boundary reactions, cytosol, leaves the system: L-homocysteine.

Boundary reactions, extracellular space, both ways: 1,2-Diacyl-sn-glycerol (dioctadecanoyl, n-C18:0); meso-2,6-Diaminoheptanedioate; 2-Demethylmenaquinone 8; 2-Oxobutanoate; 3-methyl-2-oxopentanoate; L-cysteate(1-); acetate; acetaldehyde; Adenine; Adenosylcobalamin; L-alanine; L-alanyl-L-aspartate; L-alanyl-L-glutamine; L-alanyl-L-glutamate; L-alanylglycine; L-alanyl-L-histidine; L-alanyl-L-leucine; L-alanyl-L-threonine; AMP; L-argininium(1+); Arsenobetaine; L-asparagine; arsenite; arsenate; L-aspartate(1-); butanesulfonate; calcium(2+); Cob(I)alamin; Cob(II)alamin; Cadmium; L-cysteinylglycine; Methane; Citrate; Chloride; carbon dioxide; Co2+; cytosine; crotonobetaine; Cu2+; L-cysteine; Cytidine; 2-deoxyadenosine; Deoxyguanosine; ethanesulfonate; ethanol; Fe2+; Fe3+; Folate; Formate; D-Galactonate; gamma-butyrobetaine; glycolaldehyde; L-glutamine; L-glutamate(1-); Glycine; Glycyl-L-asparagine; Glycyl-L-aspartate; glycine betaine; Glycerol; Glycerol 3-phosphate; Gly-Cys; Glycyl-L-glutamine; Glycyl-L-glutamate; Glycylleucine; Glycyl-L-methionine; Glycylphenylalanine; Glycylproline; Glycyl-L-tyrosine; Guanine; proton; Hydrogen; Water; Bicarbonate; hexanesulfonate; Hg2+; L-histidine; Hypoxanthine; indole-3-acetate; Isethionic acid; potassium; L-leucine; L-lysinium(1+); methanol; L-methionine; L-methionyl-L-alanine; magnesium; Mn2+; 3-(n-Morpholino)Propanesulfonic Acid; Menaquinone 8; methanesulfonate; Nitrogen; Sodium; Nicotinate; Ammonium; Nitrate; O2; octadecanoate (n-C18:0); Ornithine; Lead; L-phenylalanine; Protoheme; hydrogenphosphate; (R)-Pantothenate; propionate; Diphosphate; L-proline; Putrescine; Pyridoxamine; Pyridoxal; Pyridoxine; Ubiquinone-8; Riboflavin; L-serine; Siroheme; sulfate; Spermidine; Succinate; sulfoacetate; Taurine; Thiamin; L-threonine; Thymidine; L-tryptophan; tetradecanoate (n-C14:0); L-tyrosine; L-valine; Xanthine; Zinc.

Genes: g.223963.CDS.760, g.223963.CDS.1522, g.223963.CDS.2237, g.223963.CDS.1680, g.223963.CDS.2203, g.223963.CDS.710, g.223963.CDS.1884, g.223963.CDS.695, g.223963.CDS.2468, g.223963.CDS.1599, g.223963.CDS.365, g.223963.CDS.991, g.223963.CDS.1463, g.223963.CDS.1819, g.223963.CDS.1357, g.223963.CDS.1420, g.223963.CDS.869, g.223963.CDS.360, g.223963.CDS.384, g.223963.CDS.579, g.223963.CDS.1611, g.223963.CDS.1405, g.223963.CDS.1250, g.223963.CDS.1297, g.223963.CDS.1327, g.223963.CDS.1359, g.223963.CDS.1982, g.223963.CDS.1419, g.223963.CDS.1853, g.223963.CDS.2376, g.223963.CDS.529, g.223963.CDS.1347, g.223963.CDS.1494, g.223963.CDS.423, g.223963.CDS.2414

Subsystem: Exchange/demand reaction